Fatty acid activation in an organism or community that the file does not name
Subsystem of SRR9275330.asm1 (Gibbons-Lab/2021_microbiome_course_data), a genome-scale metabolic model of an organism or community that the file does not name. It holds 7 reactions and 6 genes.
The model file names no subsystems; reactions are grouped by the subsystem or pathway that their identifiers have in BiGG, VMH, KEGG or MetaCyc, so a group may be only a fragment of its pathway.

reaction | equation | compartment | EC | gene rule | PMID
FACOAL160: Fatty acid  CoA ligase  hexadecanoate | ATP + CoA + Hexadecanoate (n-C16:0) -> AMP + Palmitoyl-CoA (n-C16:0CoA) + Diphosphate | cytosol | 6.2.1.3 | k141_30_8 or k141_31_56 or k141_34_12 or k141_58_117 or k141_60_45 | -
FACOAL161: Fatty acid  CoA ligase  hexadecenoate | ATP + CoA + Hexadecenoate (n-C16:1) -> AMP + Hexadecenoyl-CoA (n-C16:1CoA) + Diphosphate | cytosol | - | k141_30_8 or k141_31_56 or k141_34_12 or k141_58_117 or k141_60_45 | -
FACOAL180: Fatty acid  CoA ligase  octadecanoate | ATP + CoA + Octadecanoate (n-C18:0) -> AMP + Diphosphate + Stearoyl-CoA (n-C18:0CoA) | cytosol | 6.2.1.3 | k141_30_8 or k141_31_56 or k141_34_12 or k141_58_117 or k141_60_45 | -
FACOAL181: Fatty acid  CoA ligase  octadecenoate | ATP + CoA + Octadecenoate (n-C18:1) -> AMP + Octadecenoyl-CoA (n-C18:1CoA) + Diphosphate | cytosol | - | k141_30_8 or k141_31_56 or k141_34_12 or k141_39_41 or k141_58_117 or k141_60_45 | -
FACOAL1812: Fatty-acid--CoA ligase | ATP + CoA + Vaccenic acid -> AMP + Diphosphate + Vaccenyl coenzyme A | cytosol | - | k141_30_8 or k141_31_56 | -
FACOAL1821: Linoleic acid:CoA ligase (AMP-forming) | ATP + CoA + Linoleic acid (all cis C18:2) n-6 -> AMP + Linoleic coenzyme A + Diphosphate | cytosol | 6.2.1.3 | k141_30_8 or k141_31_56 or k141_34_12 or k141_58_117 or k141_60_45 | -
FACOAL80: Fatty-acid--CoA ligase (octanoate) | ATP + CoA + Octanoate (n-C8:0) -> AMP + Octanoyl-CoA (n-C8:0CoA) + Diphosphate | cytosol | 6.2.1.3 | k141_30_8 or k141_31_56 or k141_34_12 or k141_58_117 or k141_60_45 | -

Genes: k141_30_8, k141_31_56, k141_34_12, k141_58_117, k141_60_45, k141_39_41